Organism: Homo sapiens
Category: Metabolic

## Summary
A triglyceride (TG, triacylglycerol, TAG, or triacylglyceride) is an ester derived from glycerol and three fatty acids. Triglycerides are the main constituents of body fat in humans and other animals, as well as vegetable fat. They are also present in the blood to enable the bidirectional transference of adipose fat and blood glucose from the liver, and are a major component of human skin oils. (Wikipedia) De novo biosynthesis of triglycerides is also known as the phosphatidic acid pathway, and it is mainly associated with the liver and adipose tissue. All membrane-localized enzymes are coloured dark green in the image. First, dihydroxyacetone phosphate (or glycerone phosphate) from glycolysis is used by the cytosolic enzyme glycerol-3-phosphate dehydrogenase [NAD(+)] to synthesize sn-glycerol 3-phosphate. Second, the mitochondrial outer membrane enzyme glycerol-3-phosphate acyltransferase esterifies an acyl-group to the sn-1 position of sn-glycerol 3-phosphate to form 1-acyl-sn-glycerol 3-phosphate (lysophosphatidic acid or LPA). The next three steps are localized to the endoplasmic reticulum membrane. The enzyme 1-acyl-sn-glycerol-3-phosphate acyltransferase converts LPA into phosphatidic acid (1,2-diacyl-sn-glycerol 3-phosphate) by esterifying an acyl-group to the sn-2 position of the glycerol backbone. Next, magnesium-dependent phosphatidate phosphatase catalyzes the conversion of phosphatidic acid into diacylglycerol. Last, the enzyme diacylglycerol O-acyltransferase synthesizes triacylglycerol from diacylglycerol and a fatty acyl-CoA.

## Reactions and transport
1. NADH + Dihydroxyacetone phosphate + Hydrogen Ion => NAD + Glycerol 3-phosphate; catalysed by Glycerol-3-phosphate dehydrogenase [NAD(+)], cytoplasmic (GPD1)
2. Octanoyl-CoA + Glycerol 3-phosphate => Coenzyme A + LPA(8:0/0:0); catalysed by Glycerol-3-phosphate acyltransferase 1, mitochondrial (GPAM)
3. LPA(8:0/0:0) + Anteisotridecanoyl-CoA => Coenzyme A + PA(8:0/a-13:0); catalysed by 1-acyl-sn-glycerol-3-phosphate acyltransferase alpha (AGPAT1)
4. Water + PA(8:0/a-13:0) => DG(8:0/a-13:0/0:0) + Phosphate; catalysed by Phosphatidate phosphatase LPIN1 (LPIN1)
5. DG(8:0/a-13:0/0:0) + Isotridecanoyl-CoA => Coenzyme A + TG(8:0/a-13:0/i-13:0); catalysed by Diacylglycerol O-acyltransferase 1 (DGAT1)

## Linked pathways
Glycolysis via Dihydroxyacetone phosphate

## Proteins
Glycerol-3-phosphate acyltransferase 1, mitochondrial (GPAM, Q9HCL2); Glycerol-3-phosphate dehydrogenase [NAD(+)], cytoplasmic (GPD1, P21695); 1-acyl-sn-glycerol-3-phosphate acyltransferase alpha (AGPAT1, Q99943); Diacylglycerol O-acyltransferase 1 (DGAT1, O75907); Phosphatidate phosphatase LPIN1 (LPIN1, Q14693)

## Metabolites
Anteisotridecanoyl-CoA; Coenzyme A; DG(8:0/a-13:0/0:0); Dihydroxyacetone phosphate; Glycerol 3-phosphate; Hydrogen Ion; Isotridecanoyl-CoA; LPA(8:0/0:0); NAD; NADH; Octanoyl-CoA; PA(8:0/a-13:0); Phosphate; TG(8:0/a-13:0/i-13:0); Water

## References
PMID 18238778, PMID 21873652, PMID 16214399, PMID 8944226, PMID 24549054, PMID 7772607, PMID 14702039, PMID 17974005

Pathway: De Novo Triacylglycerol Biosynthesis TG(8:0/a-13:0/i-13:0) (SMP0037390, PW038293)